filtered-Reactions.tbl (DriesClose/Validation-PaRMMoSaHN): coumarin biosynthesis (via 2-coumarate)
Organism: an organism or community that the file does not name
15 reactions and 5 genes.

1. cellobiose glucohydrolase (rxn00020_c0), EC 3.2.1.21
   H2O + CELB → 2 beta-D-Glucose  (cytosol)
   Genes: EGBHEG_06150 or EGBHEG_07695 or EGBHEG_08360 or EGBHEG_08370 or EGBHEG_13035

2. cellobiose glucohydrolase (rxn00222_c0), EC 3.2.1.21
   H2O + CELB → 2 D-Glucose  (cytosol)
   Genes: EGBHEG_06150 or EGBHEG_07695 or EGBHEG_08360 or EGBHEG_08370 or EGBHEG_13035

3. beta-glucosidase (methyl-alpha-D-glucoside) (rxn09978_c0), EC 3.2.1.21
   H2O + alpha-Methyl-D-glucoside ⇌ D-Glucose + Methanol  (cytosol)
   Genes: EGBHEG_06150 or EGBHEG_07695 or EGBHEG_08360 or EGBHEG_08370 or EGBHEG_13035

4. beta-glucosidase (rxn09979_c0), EC 3.2.1.21
   H2O + beta-Methylglucoside ⇌ D-Glucose + Methanol  (cytosol)
   Genes: EGBHEG_06150 or EGBHEG_07695 or EGBHEG_08360 or EGBHEG_08370 or EGBHEG_13035

5. beta-D-Glucosyl-2-coumarinate glucohydrolase (rxn03402_c0), EC 3.2.1.21
   H2O + beta-D-Glucosyl-2-coumarinate → D-Glucose + 2-Coumarinate  (cytosol)
   Genes: EGBHEG_06150 or EGBHEG_07695 or EGBHEG_08360 or EGBHEG_08370 or EGBHEG_13035

6. D-Glucoside glucohydrolase (rxn06403_c0), EC 3.2.1.21
   H2O + D-Glucoside → D-Glucose + ROH  (cytosol)
   Genes: EGBHEG_06150 or EGBHEG_07695 or EGBHEG_08360 or EGBHEG_08370 or EGBHEG_13035

7. Cyanoglycoside glucohydrolase (rxn06823_c0), EC 3.2.1.21
   H2O + Cyanoglycoside → D-Glucose + Cyanohydrin  (cytosol)
   Genes: EGBHEG_06150 or EGBHEG_07695 or EGBHEG_08360 or EGBHEG_08370 or EGBHEG_13035
   KEGG R04949; MetaNetX MNXR109242

8. cellobiose glucohydrolase (rxn15007_c0), EC 3.2.1.21
   H2O + beta-Cellobiose → 2 beta-D-Glucose  (cytosol)
   Genes: EGBHEG_06150 or EGBHEG_07695 or EGBHEG_08360 or EGBHEG_08370 or EGBHEG_13035

9. cellobiose glucohydrolase (rxn15033_c0), EC 3.2.1.21
   H2O + alpha-Cellobiose → 2 ALPHA-D-GLUCOSE  (cytosol)
   Genes: EGBHEG_06150 or EGBHEG_07695 or EGBHEG_08360 or EGBHEG_08370 or EGBHEG_13035

10. Cyanoglycoside glucohydrolase (rxn15501_c0), EC 3.2.1.21
   H2O + Cyanoglycoside → beta-D-Glucose + Cyanohydrin  (cytosol)
   Genes: EGBHEG_06150 or EGBHEG_07695 or EGBHEG_08360 or EGBHEG_08370 or EGBHEG_13035

11. Cyanoglycoside glucohydrolase (rxn15502_c0), EC 3.2.1.21
   H2O + Cyanoglycoside → Cyanohydrin + ALPHA-D-GLUCOSE  (cytosol)
   Genes: EGBHEG_06150 or EGBHEG_07695 or EGBHEG_08360 or EGBHEG_08370 or EGBHEG_13035

12. beta-D-Glucosyl-2-coumarinate glucohydrolase (rxn15505_c0), EC 3.2.1.21
   H2O + beta-D-Glucosyl-2-coumarinate → beta-D-Glucose + 2-Coumarinate  (cytosol)
   Genes: EGBHEG_06150 or EGBHEG_07695 or EGBHEG_08360 or EGBHEG_08370 or EGBHEG_13035

13. beta-D-Glucosyl-2-coumarinate glucohydrolase (rxn15506_c0), EC 3.2.1.21
   H2O + beta-D-Glucosyl-2-coumarinate → 2-Coumarinate + ALPHA-D-GLUCOSE  (cytosol)
   Genes: EGBHEG_06150 or EGBHEG_07695 or EGBHEG_08360 or EGBHEG_08370 or EGBHEG_13035

14. 1,4-beta-D-Glucan glucohydrolase (rxn15575_c0), EC 3.2.1.21
   H2O + Cellulose → beta-D-Glucose  (cytosol)
   Genes: EGBHEG_06150 or EGBHEG_07695 or EGBHEG_08360 or EGBHEG_08370 or EGBHEG_13035

15. Extracellular cellulose degradation (rxn90112_c0), EC 3.2.1.21
   499 H2O + Cellulose-e0 → 500 D-Glucose  (extracellular space)
   Genes: EGBHEG_06150 or EGBHEG_07695 or EGBHEG_08360 or EGBHEG_08370 or EGBHEG_13035